KBase model GCF_000949425.1: Fructose and mannose metabolism
Organism: Paenibacillus sp. IHBB 10380
5 reactions and 6 genes.
The model file names no subsystems; reactions are grouped by the subsystem or pathway that their identifiers have in BiGG, VMH, KEGG or MetaCyc, so a group may be only a fragment of its pathway.

1. ATP:D-fructose-1-phosphate 6-phosphotransferase (rxn01492_c0), EC 2.7.1.56
   ATP + D-fructose-1-phosphate <=> ADP + H+ + D-fructose-1,6-bisphosphate  (cytosol)
   Genes: UB51_RS20445

2. D-Fructose 1-phosphate D-glyceraldehyde-3-phosphate-lyase (rxn01870_c0), EC 4.1.2.13
   D-fructose-1-phosphate <=> Glycerone-phosphate + D-Glyceraldehyde  (cytosol)
   Genes: UB51_RS22680

3. D-Glucitol:NAD+ 2-oxidoreductase (rxn00634_c0), EC 1.1.1.124, 1.1.1.138, 1.1.1.14
   NAD + Sorbitol <=> NADH + H+ + D-Fructose  (cytosol)
   Genes: UB51_RS25390

4. D-Mannose 6-phosphate 1,6-phosphomutase (rxn01329_c0), EC 5.4.2.8
   D-mannose-6-phosphate <=> D-Mannose1-phosphate  (cytosol)
   Genes: UB51_RS20245

5. GDP:D-mannose-1-phosphate guanylyltransferase (rxn00640_c0), EC 2.7.7.22
   GDP + D-Mannose1-phosphate <=> Phosphate + GDP-mannose  (cytosol)
   Genes: UB51_RS17895 and UB51_RS20005

Genes: UB51_RS20445, UB51_RS22680, UB51_RS17895, UB51_RS20005, UB51_RS25390, UB51_RS20245